Glycerophospholipid metabolism in Sarcina nov ERR1203932 (part 2 of 2)
Subsystem of AGORA2 Sarcina nov ERR1203932, a genome-scale metabolic model of Sarcina nov ERR1203932, version 2.01. It holds 161 reactions and 23 genes.

- proton + Phosphatidylserine (14-methyl-hexadecanoyl, anteiso-C17) -> Carbon dioxide + Phosphatidylethanolamine (14-methyl-hexadecanoyl, anteiso-C17) in the cytosol. anteisoheptadecanoyl-phosphatidylserine decarboxylase (EC 4.1.1.65), no gene assigned.
- Glycerol 3-phosphate + proton + fa1coa,Iso-C14:0 CoA Isotetradecanoyl-CoA -> 1-isotetradecanoyl-sn-glycerol 3-phosphate (12-methyl-tridecanoyl, iso-C14) + Coenzyme A in the cytosol. isotetradecanoyl-glycerol-3-phosphate O-acyltransferase (EC 2.3.1.15), encoded by unknown gene and ERR1203932.contigs.RAST.CDS.2798.
- 1-isotetradecanoyl-sn-glycerol 3-phosphate (12-methyl-tridecanoyl, iso-C14) + fa1coa,Iso-C14:0 CoA Isotetradecanoyl-CoA -> Coenzyme A + proton + 1,2-diisotetradecanoyl-sn-glycerol 3-phosphate (12-methyl-tridecanoyl, iso-C14) in the cytosol. isotetradecanoyl-1-acylglycerol-3-phosphate O-acyltransferase (EC 2.3.1.51), encoded by ERR1203932.contigs.RAST.CDS.1480 or ERR1203932.contigs.RAST.CDS.1327.
- CTP + proton + 1,2-diisotetradecanoyl-sn-glycerol 3-phosphate (12-methyl-tridecanoyl, iso-C14) -> CDP-1,2-diisotetradecanoylglycerol (12-methyl-tridecanoyl, iso-C14) + Diphosphate in the cytosol. isotetradecanoyl-phosphatidate cytidylyltransferase (EC 2.7.7.41), encoded by ERR1203932.contigs.RAST.CDS.2824.
- CDP-1,2-diisotetradecanoylglycerol (12-methyl-tridecanoyl, iso-C14) + Glycerol 3-phosphate -> CMP + proton + Phosphatidylglycerophosphate (12-methyltridecanoyl, iso-C14) in the cytosol. isotetradecanoyl-CDPdiacylglycerolsn-glycerol-3-phosphate 3-phosphatidyltransferase (EC 2.7.8.5), encoded by ERR1203932.contigs.RAST.CDS.695 or ERR1203932.contigs.RAST.CDS.2845.
- CDP-1,2-diisotetradecanoylglycerol (12-methyl-tridecanoyl, iso-C14) + L-serine -> CMP + proton + Phosphatidylserine (12-methyl-tridecanoyl, iso-C14) in the cytosol. isotetradecanoyl-CDPdiacylglycerol-serine O-phosphatidyltransferase (EC 2.7.8.8), encoded by ERR1203932.contigs.RAST.CDS.1470.
- Glycerol 3-phosphate + proton + fa3coa,Iso-C15:0 CoA Isopentadecanoyl-CoA -> 1-isopentadecanoyl-sn-glycerol 3-phosphate (13-methyl-tetradecanoyl, iso-C15) + Coenzyme A in the cytosol. isopentadecanoyl-glycerol-3-phosphate O-acyltransferase (EC 2.3.1.15), encoded by unknown gene and ERR1203932.contigs.RAST.CDS.2798.
- 1-isopentadecanoyl-sn-glycerol 3-phosphate (13-methyl-tetradecanoyl, iso-C15) + fa3coa,Iso-C15:0 CoA Isopentadecanoyl-CoA -> Coenzyme A + proton + 1,2-diisopentadecanoyl-sn-glycerol 3-phosphate (13-methyl-tetradecanoyl, iso-C15) in the cytosol. isopentadecanoyl-1-acylglycerol-3-phosphate O-acyltransferase (EC 2.3.1.51), encoded by ERR1203932.contigs.RAST.CDS.1327 or ERR1203932.contigs.RAST.CDS.1480.
- CTP + proton + 1,2-diisopentadecanoyl-sn-glycerol 3-phosphate (13-methyl-tetradecanoyl, iso-C15) -> CDP-1,2-diisopentadecanoylglycerol (13-methyl-tetradecanoyl, iso-C15) + Diphosphate in the cytosol. isopentadecanoyl-phosphatidate cytidylyltransferase (EC 2.7.7.41), encoded by ERR1203932.contigs.RAST.CDS.2824.
- CDP-1,2-diisopentadecanoylglycerol (13-methyl-tetradecanoyl, iso-C15) + Glycerol 3-phosphate -> CMP + proton + Phosphatidylglycerophosphate (13-methyltetradecanoyl, iso-C15) in the cytosol. isopentadecanoyl-CDPdiacylglycerolsn-glycerol-3-phosphate 3-phosphatidyltransferase (EC 2.7.8.5), encoded by ERR1203932.contigs.RAST.CDS.2845 or ERR1203932.contigs.RAST.CDS.695.
- CDP-1,2-diisopentadecanoylglycerol (13-methyl-tetradecanoyl, iso-C15) + L-serine -> CMP + proton + Phosphatidylserine (13-methyl-tetradecanoyl, iso-C15) in the cytosol. isopentadecanoyl-CDPdiacylglycerol-serine O-phosphatidyltransferase (EC 2.7.8.8), encoded by ERR1203932.contigs.RAST.CDS.1470.
- Glycerol 3-phosphate + proton + fa6coa,Iso-C16:0 CoA Isohexadecanoyl-CoA -> 1-isohexadecanoyl-sn-glycerol 3-phosphate (14-methyl-pentadecanoyl, iso-C16) + Coenzyme A in the cytosol. isohexadecanoyl-glycerol-3-phosphate O-acyltransferase (EC 2.3.1.15), encoded by ERR1203932.contigs.RAST.CDS.2798 and unknown gene.
- 1-isohexadecanoyl-sn-glycerol 3-phosphate (14-methyl-pentadecanoyl, iso-C16) + fa6coa,Iso-C16:0 CoA Isohexadecanoyl-CoA -> Coenzyme A + proton + 1,2-diisohexadecanoyl-sn-glycerol 3-phosphate (14-methyl-pentadecanoyl, iso-C16) in the cytosol. isohexadecanoyl-1-acylglycerol-3-phosphate O-acyltransferase (EC 2.3.1.51), encoded by ERR1203932.contigs.RAST.CDS.1327 or ERR1203932.contigs.RAST.CDS.1480.
- CTP + proton + 1,2-diisohexadecanoyl-sn-glycerol 3-phosphate (14-methyl-pentadecanoyl, iso-C16) -> CDP-1,2-diisohexadecanoylglycerol (14-methyl-pentadecanoyl, iso-C16) + Diphosphate in the cytosol. isohexadecanoyl-phosphatidate cytidylyltransferase (EC 2.7.7.41), encoded by ERR1203932.contigs.RAST.CDS.2824.
- CDP-1,2-diisohexadecanoylglycerol (14-methyl-pentadecanoyl, iso-C16) + Glycerol 3-phosphate -> CMP + proton + Phosphatidylglycerophosphate (14-methylpentadecanoyl, iso-C16) in the cytosol. isohexadecanoyl-CDPdiacylglycerolsn-glycerol-3-phosphate 3-phosphatidyltransferase (EC 2.7.8.5), encoded by ERR1203932.contigs.RAST.CDS.2845 or ERR1203932.contigs.RAST.CDS.695.
- CDP-1,2-diisohexadecanoylglycerol (14-methyl-pentadecanoyl, iso-C16) + L-serine -> CMP + proton + Phosphatidylserine (14-methyl-pentadecanoyl, iso-C16) in the cytosol. isohexadecanoyl-CDPdiacylglycerol-serine O-phosphatidyltransferase (EC 2.7.8.8), encoded by ERR1203932.contigs.RAST.CDS.1470.
- Glycerol 3-phosphate + fa11coa, Iso-C17:0 CoA Isoheptadecanoyl-CoA -> 1-isoheptadecanoyl-sn-glycerol 3-phosphate (15-methyl-hexadecanoyl, iso-C17) + Coenzyme A in the cytosol. isoheptadecanoyl-glycerol-3-phosphate O-acyltransferase (EC 2.3.1.15), encoded by unknown gene and ERR1203932.contigs.RAST.CDS.2798.
- 1-isoheptadecanoyl-sn-glycerol 3-phosphate (15-methyl-hexadecanoyl, iso-C17) + fa11coa, Iso-C17:0 CoA Isoheptadecanoyl-CoA -> Coenzyme A + 1,2-diisoheptadecanoyl-sn-glycerol 3-phosphate (15-methyl-hexadecanoyl, iso-C17) in the cytosol. isoheptadecanoyl-1-acylglycerol-3-phosphate O-acyltransferase (EC 2.3.1.51), encoded by ERR1203932.contigs.RAST.CDS.1480 or ERR1203932.contigs.RAST.CDS.1327.
- CTP + proton + 1,2-diisoheptadecanoyl-sn-glycerol 3-phosphate (15-methyl-hexadecanoyl, iso-C17) -> CDP-1,2-diisoheptadecanoylglycerol (15-methyl-hexadecanoyl, iso-C17) + Diphosphate in the cytosol. isoheptadecanoyl-phosphatidate cytidylyltransferase (EC 2.7.7.41), encoded by ERR1203932.contigs.RAST.CDS.2824.
- CDP-1,2-diisoheptadecanoylglycerol (15-methyl-hexadecanoyl, iso-C17) + Glycerol 3-phosphate -> CMP + proton + Phosphatidylglycerophosphate (15-methyl-hexadecanoyl, iso-C17) in the cytosol. isoheptadecanoyl-CDPdiacylglycerolsn-glycerol-3-phosphate 3-phosphatidyltransferase (EC 2.7.8.5), encoded by ERR1203932.contigs.RAST.CDS.2845 or ERR1203932.contigs.RAST.CDS.695.
- Water + Phosphatidylglycerophosphate (15-methyl-hexadecanoyl, iso-C17) -> Phosphatidylglycerol (15-methyl-hexadecanoyl, iso-C17) + hydrogenphosphate in the cytosol. isoheptadecanoyl-Phosphatidylglycerophosphate phosphohydrolase (EC 3.1.3.27), no gene assigned.
- CDP-1,2-diisoheptadecanoylglycerol (15-methyl-hexadecanoyl, iso-C17) + L-serine -> CMP + proton + Phosphatidylserine (15-methyl-hexadecanoyl, iso-C17) in the cytosol. isoheptadecanoyl-CDPdiacylglycerol-serine O-phosphatidyltransferase (EC 2.7.8.8), encoded by ERR1203932.contigs.RAST.CDS.1470.
- proton + Phosphatidylserine (15-methyl-hexadecanoyl, iso-C17) -> Carbon dioxide + Phosphatidylethanolamine (15-methyl-hexadecanoyl, iso-C17) in the cytosol. isoheptadecanoyl-phosphatidylserine decarboxylase (EC 4.1.1.65), no gene assigned.
- CTP + Glycerol 3-phosphate + proton -> CDPglycerol + Diphosphate in the cytosol. glycerol-3-phosphate cytidylyltransferase (EC 2.7.7.39), no gene assigned.
- Glycerol 3-phosphate + Nicotinamide adenine dinucleotide phosphate -> Dihydroxyacetone phosphate + proton + Nicotinamide adenine dinucleotide phosphate - reduced in the cytosol. glycerol-3-phosphate dehydrogenase (NADP) (EC 1.1.1.94), encoded by ERR1203932.contigs.RAST.CDS.2765.
- CDP-1,2-dioctadecanoylglycerol + L-serine -> CMP + proton + phosphatidylserine (dioctadecanoyl, n-C18:0) in the cytosol. Phosphatidylserine syntase (n-C18:0) (EC 2.7.8.8), encoded by ERR1203932.contigs.RAST.CDS.1470.
- proton + phosphatidylserine (dioctadecanoyl, n-C18:0) -> Carbon dioxide + phosphatidylethanolamine (dioctadecanoyl, n-C18:0) in the cytosol. Phosphatidylserine decarboxylase (n-C18:0) (EC 4.1.1.65), no gene assigned.
- Acetyl-CoA + Water + 2,3,4,5-Tetrahydrodipicolinate <-> N Acetyl L 2 amino 6 oxopimelate + Coenzyme A in the cytosol. apolipoprotein N acyl transferase (EC 2.3.1.-), encoded by ERR1203932.contigs.RAST.CDS.2614.
- 1,2-Diacyl-sn-glycerol (didodecanoyl, n-C12:0) + ATP -> ADP + proton + 1,2-didodecanoyl-sn-glycerol 3-phosphate in the cytosol. diacylglycerol kinase (n-C12:0) (EC 2.7.1.107), encoded by ERR1203932.contigs.RAST.CDS.2504.
- 1,2-Diacyl-sn-glycerol (ditetradecanoyl, n-C14:0) + ATP -> ADP + proton + 1,2-ditetradecanoyl-sn-glycerol 3-phosphate in the cytosol. diacylglycerol kinase (n-C14:0) (EC 2.7.1.107), encoded by ERR1203932.contigs.RAST.CDS.2504.
- 1,2-Diacyl-sn-glycerol (ditetradec-7-enoyl, n-C14:1) + ATP -> ADP + proton + 1,2-ditetradec-7-enoyl-sn-glycerol 3-phosphate in the cytosol. diacylglycerol kinase (n-C14:1) (EC 2.7.1.107), encoded by ERR1203932.contigs.RAST.CDS.2504.
- 1,2-Diacyl-sn-glycerol (dihexadecanoyl, n-C16:0) + ATP -> ADP + proton + 1,2-dihexadecanoyl-sn-glycerol 3-phosphate in the cytosol. diacylglycerol kinase (n-C16:0) (EC 2.7.1.107), encoded by ERR1203932.contigs.RAST.CDS.2504.
- 1,2-Diacyl-sn-glycerol (dihexadec-9-enoyl, n-C16:1) + ATP -> ADP + proton + 1,2-dihexadec-9-enoyl-sn-glycerol 3-phosphate in the cytosol. diacylglycerol kinase (n-C16:1) (EC 2.7.1.107), encoded by ERR1203932.contigs.RAST.CDS.2504.
- 1,2-Diacyl-sn-glycerol (dioctadecanoyl, n-C18:0) + ATP -> ADP + proton + 1,2-dioctadecanoyl-sn-glycerol 3-phosphate in the cytosol. diacylglycerol kinase (n-C18:0) (EC 2.7.1.107), encoded by ERR1203932.contigs.RAST.CDS.2504.
- 1,2-Diacyl-sn-glycerol (dioctadec-11-enoyl, n-C18:1) + ATP -> ADP + proton + 1,2-dioctadec-11-enoyl-sn-glycerol 3-phosphate in the cytosol. diacylglycerol kinase (n-C18:1) (EC 2.7.1.107), encoded by ERR1203932.contigs.RAST.CDS.2504.
- sn-Glycero-3-phosphocholine + Water -> Choline + Glycerol 3-phosphate + proton in the cytosol. Glycerophosphodiester Phosphodiesterase (Glycerophosphocholine) (EC 3.1.4.2, 3.1.4.46), encoded by ERR1203932.contigs.RAST.CDS.482 or ERR1203932.contigs.RAST.CDS.2644.
- 1,2-Dianteisoheptadecanoyl-sn-glycerol + ATP -> ADP + proton + 1,2-dianteisoheptadecanoyl-sn-glycerol 3-phosphate (14-methyl-hexadecanoyl, anteiso-C17) in the cytosol. anteisoheptadecanoyl-Diacylglycerol kinase (EC 2.7.1.107), encoded by ERR1203932.contigs.RAST.CDS.2504.
- 1,2-Dianteisopentadecanoyl-sn-glycerol + ATP -> ADP + proton + 1,2-dianteisopentadecanoyl-sn-glycerol 3-phosphate (12-methyl-tetradecanoyl, anteiso-C15) in the cytosol. anteisopentadecanoyl-Diacylglycerol kinase (EC 2.7.1.107), encoded by ERR1203932.contigs.RAST.CDS.2504.
- 1,2-Diisoheptadecanoyl-sn-glycerol + ATP -> ADP + proton + 1,2-diisoheptadecanoyl-sn-glycerol 3-phosphate (15-methyl-hexadecanoyl, iso-C17) in the cytosol. isoheptadecanoyl-Diacylglycerol kinase (EC 2.7.1.107), encoded by ERR1203932.contigs.RAST.CDS.2504.
- 1,2-Diisohexadecanoyl-sn-glycerol + ATP -> ADP + proton + 1,2-diisohexadecanoyl-sn-glycerol 3-phosphate (14-methyl-pentadecanoyl, iso-C16) in the cytosol. isohexadecanoyl-Diacylglycerol kinase (EC 2.7.1.107), encoded by ERR1203932.contigs.RAST.CDS.2504.
- 1,2-Diisopentadecanoyl-sn-glycerol + ATP -> ADP + proton + 1,2-diisopentadecanoyl-sn-glycerol 3-phosphate (13-methyl-tetradecanoyl, iso-C15) in the cytosol. isopentadecanoyl-Diacylglycerol kinase (EC 2.7.1.107), encoded by ERR1203932.contigs.RAST.CDS.2504.
- 1,2-Diisotetradecanoyl-sn-glycerol + ATP -> ADP + proton + 1,2-diisotetradecanoyl-sn-glycerol 3-phosphate (12-methyl-tridecanoyl, iso-C14) in the cytosol. isotetradecanoyl-Diacylglycerol kinase (EC 2.7.1.107), encoded by ERR1203932.contigs.RAST.CDS.2504.
- 1-Acyl-sn-glycero-3-phosphoethanolamine (n-C12:0) + Water -> laurate + sn-Glycero-3-phosphoethanolamine + proton in the cytosol. Lysophospholipase L1 (2-acylglycerophosphoethanolamine, n-C12:0) (EC 3.1.1.5), encoded by ERR1203932.contigs.RAST.CDS.2533 or ERR1203932.contigs.RAST.CDS.2074.
- sn-Glycero-3-phosphoethanolamine + Water -> Ethanolamine + Glycerol 3-phosphate + proton in the cytosol. Glycerophosphodiester phosphodiesterase (Glycerophosphoethanolamine) (EC 3.1.4.46), encoded by ERR1203932.contigs.RAST.CDS.482 or ERR1203932.contigs.RAST.CDS.2644.
- 1-Acyl-sn-glycero-3-phosphoethanolamine (n-C14:0) + Water -> sn-Glycero-3-phosphoethanolamine + proton + tetradecanoate (n-C14:0) in the cytosol. Lysophospholipase L1 (2-acylglycerophosphoethanolamine, n-C14:0) (EC 3.1.1.5), encoded by ERR1203932.contigs.RAST.CDS.2533 or ERR1203932.contigs.RAST.CDS.2074.
- 1-Acyl-sn-glycero-3-phosphoethanolamine (n-C14:1) + Water -> sn-Glycero-3-phosphoethanolamine + proton + tetradecenoate (n-C14:1) in the cytosol. Lysophospholipase L1 (2-acylglycerophosphoethanolamine, n-C14:1) (EC 3.1.1.5), encoded by ERR1203932.contigs.RAST.CDS.2533 or ERR1203932.contigs.RAST.CDS.2074.
- 1-Acyl-sn-glycero-3-phosphoethanolamine (n-C16:0) + Water -> sn-Glycero-3-phosphoethanolamine + proton + Hexadecanoate (n-C16:0) in the cytosol. Lysophospholipase L1 (2-acylglycerophosphoethanolamine, n-C16:0) (EC 3.1.1.5), encoded by ERR1203932.contigs.RAST.CDS.2533 or ERR1203932.contigs.RAST.CDS.2074.
- 1-Acyl-sn-glycero-3-phosphoethanolamine (n-C16:1) + Water -> sn-Glycero-3-phosphoethanolamine + proton + Hexadecenoate (n-C16:1) in the cytosol. Lysophospholipase L1 (2-acylglycerophosphoethanolamine, n-C16:1) (EC 3.1.1.5), encoded by ERR1203932.contigs.RAST.CDS.2533 or ERR1203932.contigs.RAST.CDS.2074.
- 1-Acyl-sn-glycero-3-phosphoethanolamine (n-C18:0) + Water -> sn-Glycero-3-phosphoethanolamine + proton + octadecanoate (n-C18:0) in the cytosol. Lysophospholipase L1 (2-acylglycerophosphoethanolamine, n-C18:0) (EC 3.1.1.5), encoded by ERR1203932.contigs.RAST.CDS.2533 or ERR1203932.contigs.RAST.CDS.2074.
- 1-Acyl-sn-glycero-3-phosphoethanolamine (n-C18:1) + Water -> sn-Glycero-3-phosphoethanolamine + proton + octadecenoate (n-C18:1) in the cytosol. Lysophospholipase L1 (2-acylglycerophosphoethanolamine, n-C18:1) (EC 3.1.1.5), encoded by ERR1203932.contigs.RAST.CDS.2533 or ERR1203932.contigs.RAST.CDS.2074.
- 1-Acyl-sn-glycero-3-phosphoglycerol (n-C12:0) + Water -> laurate + Glycerophosphoglycerol + proton in the cytosol. Lysophospholipase L1 (2-acylglycerophosphoglycerol, n-C12:0) (EC 3.1.1.5), encoded by ERR1203932.contigs.RAST.CDS.2533 or ERR1203932.contigs.RAST.CDS.2074.
- Glycerophosphoglycerol + Water -> Glycerol 3-phosphate + Glycerol + proton in the cytosol. Glycerophosphodiester phosphodiesterase (Glycerophosphoglycerol) (EC 3.1.4.46), encoded by ERR1203932.contigs.RAST.CDS.2644 or ERR1203932.contigs.RAST.CDS.482.
- 1-Acyl-sn-glycero-3-phosphoglycerol (n-C14:0) + Water -> Glycerophosphoglycerol + proton + tetradecanoate (n-C14:0) in the cytosol. Lysophospholipase L1 (2-acylglycerophosphoglycerol, n-C14:0) (EC 3.1.1.5), encoded by ERR1203932.contigs.RAST.CDS.2533 or ERR1203932.contigs.RAST.CDS.2074.
- 1-Acyl-sn-glycero-3-phosphoglycerol (n-C14:1) + Water -> Glycerophosphoglycerol + proton + tetradecenoate (n-C14:1) in the cytosol. Lysophospholipase L1 (2-acylglycerophosphoglycerol, n-C14:1) (EC 3.1.1.5), encoded by ERR1203932.contigs.RAST.CDS.2533 or ERR1203932.contigs.RAST.CDS.2074.
- 1-Acyl-sn-glycero-3-phosphoglycerol (n-C16:0) + Water -> Glycerophosphoglycerol + proton + Hexadecanoate (n-C16:0) in the cytosol. Lysophospholipase L1 (2-acylglycerophosphoglycerol, n-C16:0) (EC 3.1.1.5), encoded by ERR1203932.contigs.RAST.CDS.2533 or ERR1203932.contigs.RAST.CDS.2074.
- 1-Acyl-sn-glycero-3-phosphoglycerol (n-C16:1) + Water -> Glycerophosphoglycerol + proton + Hexadecenoate (n-C16:1) in the cytosol. Lysophospholipase L1 (2-acylglycerophosphoglycerol, n-C16:1) (EC 3.1.1.5), encoded by ERR1203932.contigs.RAST.CDS.2533 or ERR1203932.contigs.RAST.CDS.2074.
- 1-Acyl-sn-glycero-3-phosphoglycerol (n-C18:0) + Water -> Glycerophosphoglycerol + proton + octadecanoate (n-C18:0) in the cytosol. Lysophospholipase L1 (2-acylglycerophosphoglycerol, n-C18:0) (EC 3.1.1.5), encoded by ERR1203932.contigs.RAST.CDS.2533 or ERR1203932.contigs.RAST.CDS.2074.
- 1-Acyl-sn-glycero-3-phosphoglycerol (n-C18:1) + Water -> Glycerophosphoglycerol + proton + octadecenoate (n-C18:1) in the cytosol. Lysophospholipase L1 (2-acylglycerophosphoglycerol, n-C18:1) (EC 3.1.1.5), encoded by ERR1203932.contigs.RAST.CDS.2533 or ERR1203932.contigs.RAST.CDS.2074.
- 2-dodecanoyl-sn-glycerol 3-phosphate + Water -> laurate + Glycerol 3-phosphate + 2 proton in the cytosol. Lysophospholipase L2 (2-acylglycerophosphotidate, n-C12:0) (EC 3.1.1.5), encoded by ERR1203932.contigs.RAST.CDS.2533 or ERR1203932.contigs.RAST.CDS.2074.
- 2-tetradecanoyl-sn-glycerol 3-phosphate + Water -> Glycerol 3-phosphate + 2 proton + tetradecanoate (n-C14:0) in the cytosol. Lysophospholipase L2 (2-acylglycerophosphotidate, n-C14:0) (EC 3.1.1.5), encoded by ERR1203932.contigs.RAST.CDS.2533 or ERR1203932.contigs.RAST.CDS.2074.
- 2-tetradec-7-enoyl-sn-glycerol 3-phosphate + Water -> Glycerol 3-phosphate + 2 proton + tetradecenoate (n-C14:1) in the cytosol. Lysophospholipase L2 (2-acylglycerophosphotidate, n-C14:1) (EC 3.1.1.5), encoded by ERR1203932.contigs.RAST.CDS.2533 or ERR1203932.contigs.RAST.CDS.2074.
- 2-hexadecanoyl-sn-glycerol 3-phosphate + Water -> Glycerol 3-phosphate + 2 proton + Hexadecanoate (n-C16:0) in the cytosol. Lysophospholipase L2 (2-acylglycerophosphotidate, n-C16:0) (EC 3.1.1.5), encoded by ERR1203932.contigs.RAST.CDS.2533 or ERR1203932.contigs.RAST.CDS.2074.
- 2-hexadec-9-enoyl-sn-glycerol 3-phosphate + Water -> Glycerol 3-phosphate + 2 proton + Hexadecenoate (n-C16:1) in the cytosol. Lysophospholipase L2 (2-acylglycerophosphotidate, n-C16:1) (EC 3.1.1.5), encoded by ERR1203932.contigs.RAST.CDS.2533 or ERR1203932.contigs.RAST.CDS.2074.
- 2-octadecanoyl-sn-glycerol 3-phosphate + Water -> Glycerol 3-phosphate + 2 proton + octadecanoate (n-C18:0) in the cytosol. Lysophospholipase L2 (2-acylglycerophosphotidate, n-C18:0) (EC 3.1.1.5), encoded by ERR1203932.contigs.RAST.CDS.2533 or ERR1203932.contigs.RAST.CDS.2074.
- 2-octadec-11-enoyl-sn-glycerol 3-phosphate + Water -> Glycerol 3-phosphate + 2 proton + octadecenoate (n-C18:1) in the cytosol. Lysophospholipase L2 (2-acylglycerophosphotidate, n-C18:1) (EC 3.1.1.5), encoded by ERR1203932.contigs.RAST.CDS.2533 or ERR1203932.contigs.RAST.CDS.2074.
- 2-Acyl-sn-glycero-3-phosphoethanolamine (n-C12:0) + Water -> laurate + sn-Glycero-3-phosphoethanolamine + proton in the cytosol. Lysophospholipase L2 (2-acylglycerophosphoethanolamine, n-C12:0) (EC 3.1.1.5), encoded by ERR1203932.contigs.RAST.CDS.2533 or ERR1203932.contigs.RAST.CDS.2074.
- 2-Acyl-sn-glycero-3-phosphoethanolamine (n-C14:0) + Water -> sn-Glycero-3-phosphoethanolamine + proton + tetradecanoate (n-C14:0) in the cytosol. Lysophospholipase L2 (2-acylglycerophosphoethanolamine, n-C14:0) (EC 3.1.1.5), encoded by ERR1203932.contigs.RAST.CDS.2533 or ERR1203932.contigs.RAST.CDS.2074.
- 2-Acyl-sn-glycero-3-phosphoethanolamine (n-C14:1) + Water -> sn-Glycero-3-phosphoethanolamine + proton + tetradecenoate (n-C14:1) in the cytosol. Lysophospholipase L2 (2-acylglycerophosphoethanolamine, n-C14:1) (EC 3.1.1.5), encoded by ERR1203932.contigs.RAST.CDS.2533 or ERR1203932.contigs.RAST.CDS.2074.
- 2-Acyl-sn-glycero-3-phosphoethanolamine (n-C16:0) + Water -> sn-Glycero-3-phosphoethanolamine + proton + Hexadecanoate (n-C16:0) in the cytosol. Lysophospholipase L2 (2-acylglycerophosphoethanolamine, n-C16:0) (EC 3.1.1.5), encoded by ERR1203932.contigs.RAST.CDS.2533 or ERR1203932.contigs.RAST.CDS.2074.
- 2-Acyl-sn-glycero-3-phosphoethanolamine (n-C16:1) + Water -> sn-Glycero-3-phosphoethanolamine + proton + Hexadecenoate (n-C16:1) in the cytosol. Lysophospholipase L2 (2-acylglycerophosphoethanolamine, n-C16:1) (EC 3.1.1.5), encoded by ERR1203932.contigs.RAST.CDS.2533 or ERR1203932.contigs.RAST.CDS.2074.
- 2-Acyl-sn-glycero-3-phosphoethanolamine (n-C18:0) + Water -> sn-Glycero-3-phosphoethanolamine + proton + octadecanoate (n-C18:0) in the cytosol. Lysophospholipase L2 (2-acylglycerophosphoethanolamine, n-C18:0) (EC 3.1.1.5), encoded by ERR1203932.contigs.RAST.CDS.2533 or ERR1203932.contigs.RAST.CDS.2074.
- 2-Acyl-sn-glycero-3-phosphoethanolamine (n-C18:1) + Water -> sn-Glycero-3-phosphoethanolamine + proton + octadecenoate (n-C18:1) in the cytosol. Lysophospholipase L2 (2-acylglycerophosphoethanolamine, n-C18:1) (EC 3.1.1.5), encoded by ERR1203932.contigs.RAST.CDS.2533 or ERR1203932.contigs.RAST.CDS.2074.
- 2-Acyl-sn-glycero-3-phosphoglycerol (n-C12:0) + Water -> laurate + Glycerophosphoglycerol + proton in the cytosol. Lysophospholipase L2 (2-acylglycerophosphoglycerol, n-C12:0) (EC 3.1.1.5), encoded by ERR1203932.contigs.RAST.CDS.2533 or ERR1203932.contigs.RAST.CDS.2074.
- 2-Acyl-sn-glycero-3-phosphoglycerol (n-C14:0) + Water -> Glycerophosphoglycerol + proton + tetradecanoate (n-C14:0) in the cytosol. Lysophospholipase L2 (2-acylglycerophosphoglycerol, n-C14:0) (EC 3.1.1.5), encoded by ERR1203932.contigs.RAST.CDS.2533 or ERR1203932.contigs.RAST.CDS.2074.
- 2-Acyl-sn-glycero-3-phosphoglycerol (n-C14:1) + Water -> Glycerophosphoglycerol + proton + tetradecenoate (n-C14:1) in the cytosol. Lysophospholipase L2 (2-acylglycerophosphoglycerol, n-C14:1) (EC 3.1.1.5), encoded by ERR1203932.contigs.RAST.CDS.2533 or ERR1203932.contigs.RAST.CDS.2074.
- 2-Acyl-sn-glycero-3-phosphoglycerol (n-C16:0) + Water -> Glycerophosphoglycerol + proton + Hexadecanoate (n-C16:0) in the cytosol. Lysophospholipase L2 (2-acylglycerophosphoglycerol, n-C16:0) (EC 3.1.1.5), encoded by ERR1203932.contigs.RAST.CDS.2533 or ERR1203932.contigs.RAST.CDS.2074.
- 2-Acyl-sn-glycero-3-phosphoglycerol (n-C16:1) + Water -> Glycerophosphoglycerol + proton + Hexadecenoate (n-C16:1) in the cytosol. Lysophospholipase L2 (2-acylglycerophosphoglycerol, n-C16:1) (EC 3.1.1.5), encoded by ERR1203932.contigs.RAST.CDS.2533 or ERR1203932.contigs.RAST.CDS.2074.
- 2-Acyl-sn-glycero-3-phosphoglycerol (n-C18:0) + Water -> Glycerophosphoglycerol + proton + octadecanoate (n-C18:0) in the cytosol. Lysophospholipase L2 (2-acylglycerophosphoglycerol, n-C18:0) (EC 3.1.1.5), encoded by ERR1203932.contigs.RAST.CDS.2533 or ERR1203932.contigs.RAST.CDS.2074.
- 2-Acyl-sn-glycero-3-phosphoglycerol (n-C18:1) + Water -> Glycerophosphoglycerol + proton + octadecenoate (n-C18:1) in the cytosol. Lysophospholipase L2 (2-acylglycerophosphoglycerol, n-C18:1) (EC 3.1.1.5), encoded by ERR1203932.contigs.RAST.CDS.2533 or ERR1203932.contigs.RAST.CDS.2074.